# Nucleotide metabolism - Hevea brasiliensis (rubber tree)
KEGG pathway hbr01232
Organism: Hevea brasiliensis (rubber tree) (Eukaryotes > Plants > Eudicots > Spurge family)
Derived from the reference map by orthology, which does not show that the pathway is active here.
Class: Pathway map

## Deoxyribonucleotide biosynthesis, ADP/GDP/CDP/UDP => dATP/dGTP/dCTP/dUTP (module M00053, complete in this genome)
Step 1: ADP => dADP. dADP + Thioredoxin disulfide + H2O <=> Thioredoxin + ADP (R02017, EC 1.17.4.1). Catalysed by ribonucleoside-diphosphate reductase subunit M1: 110636416, 110654665, 110665474; ribonucleoside-diphosphate reductase subunit M2: 110640845, 110644787, 110648856.
Step 2: dADP <=> dATP. ATP + dADP <=> ADP + dATP (R01137, EC 2.7.4.6). Catalysed by nucleoside-diphosphate kinase: 110635843, 110637075, 110640088, 110663204, 110663947, 110665288.
Step 3: New starting compound: GDP => dGDP. dGDP + Thioredoxin disulfide + H2O <=> GDP + Thioredoxin (R02019, EC 1.17.4.1). Catalysed by ribonucleoside-diphosphate reductase subunit M1: 110636416, 110654665, 110665474; ribonucleoside-diphosphate reductase subunit M2: 110640845, 110644787, 110648856.
Step 4: dGDP <=> dGTP. ATP + dGDP <=> ADP + dGTP (R01857, EC 2.7.4.6). Catalysed by nucleoside-diphosphate kinase: 110635843, 110637075, 110640088, 110663204, 110663947, 110665288.
Step 5: New starting compound: CDP => dCDP. dCDP + Thioredoxin disulfide + H2O <=> Thioredoxin + CDP (R02024, EC 1.17.4.1). Catalysed by ribonucleoside-diphosphate reductase subunit M1: 110636416, 110654665, 110665474; ribonucleoside-diphosphate reductase subunit M2: 110640845, 110644787, 110648856.
Step 6: dCDP <=> dCTP. ATP + dCDP <=> ADP + dCTP (R02326, EC 2.7.4.6). Catalysed by nucleoside-diphosphate kinase: 110635843, 110637075, 110640088, 110663204, 110663947, 110665288.
Step 7: New starting compound: UDP <=> dUDP. dUDP + Thioredoxin disulfide + H2O <=> Thioredoxin + UDP (R02018, EC 1.17.4.1). Catalysed by ribonucleoside-diphosphate reductase subunit M1: 110636416, 110654665, 110665474; ribonucleoside-diphosphate reductase subunit M2: 110640845, 110644787, 110648856.
Step 8: dUDP <=> dUTP. ATP + dUDP <=> ADP + dUTP (R02331, EC 2.7.4.6). Catalysed by nucleoside-diphosphate kinase: 110635843, 110637075, 110640088, 110663204, 110663947, 110665288.

## Pyrimidine deoxyribonucleotide biosynthesis, UDP => dTTP (module M00938, complete in this genome)
Step 1: UDP <=> dUDP. Reaction R02018 (110636416, 110654665, 110665474, 110640845, 110644787, 110648856), as in step 7 of module M00053.
Step 2: dUDP <=> dUTP. Reaction R02331 (110635843, 110637075, 110640088, 110663204, 110663947, 110665288), as in step 8 of module M00053.
Step 3: dUTP => dUMP. dUTP + H2O <=> dUMP + Diphosphate (R02100, EC 3.6.1.23). Catalysed by dUTP diphosphatase: 110640061, 110655729.
Step 4: dUMP => dTMP. dUMP + 5,10-Methylenetetrahydrofolate <=> Dihydrofolate + dTMP (R02101, EC 2.1.1.45). Catalysed by dihydrofolate reductase / thymidylate synthase: 110645146, 110648723, 110651614, 110658623.
Step 5: dTMP => dTDP. ATP + dTMP <=> ADP + dTDP (R02094, EC 2.7.4.9). Catalysed by dTMP kinase: 110647787, 110669834.
Step 6: dTDP <=> dTTP. ATP + dTDP <=> ADP + dTTP (R02093, EC 2.7.4.6). Catalysed by nucleoside-diphosphate kinase: 110635843, 110637075, 110640088, 110663204, 110663947, 110665288.

## Guanine ribonucleotide biosynthesis, IMP => GDP,GTP (module M00050, complete in this genome)
Step 1: IMP => Xanthosine 5'-phosphate. IMP + NAD+ + H2O <=> Xanthosine 5'-phosphate + NADH + H+ (R01130, EC 1.1.1.205). Catalysed by IMP dehydrogenase: 110641857.
Step 2: Xanthosine 5'-phosphate => GMP. ATP + Xanthosine 5'-phosphate + Ammonia <=> AMP + Diphosphate + GMP (R01230, EC 6.3.5.2). Catalysed by GMP synthase (glutamine-hydrolysing): 110658455, 110658931. Alternatively: ATP + Xanthosine 5'-phosphate + L-Glutamine + H2O <=> AMP + Diphosphate + GMP + L-Glutamate (R01231, EC 6.3.5.2). Catalysed by GMP synthase (glutamine-hydrolysing): 110658455, 110658931.
Step 3: GMP <=> GDP. ATP + GMP <=> ADP + GDP (R00332, EC 2.7.4.8). Catalysed by guanylate kinase: 110637745, 110640850, 110648304, 110650298, 110664850.
Step 4: GDP <=> GTP. ATP + GDP <=> ADP + GTP (R00330, EC 2.7.4.6). Catalysed by nucleoside-diphosphate kinase: 110635843, 110637075, 110640088, 110663204, 110663947, 110665288.

## Pyrimidine ribonucleotide biosynthesis, UMP => UDP/UTP,CDP/CTP (module M00052, complete in this genome)
Step 1: UMP <=> UDP. ATP + UMP <=> ADP + UDP (R00158, EC 2.7.4.14, 2.7.4.22). Catalysed by uridylate kinase: 110651767; UMP-CMP kinase: 110638332, 110648102, 110649184, 110652139, 110660240, 110670756.
Step 2: UDP <=> UTP. ATP + UDP <=> ADP + UTP (R00156, EC 2.7.4.6). Catalysed by nucleoside-diphosphate kinase: 110635843, 110637075, 110640088, 110663204, 110663947, 110665288.
Step 3: UTP => CTP. ATP + UTP + Ammonia <=> ADP + Orthophosphate + CTP (R00571, EC 6.3.4.2). Catalysed by CTP synthase: 110637346, 110651453, 110656124, 110656391, 110659244, 110661588. Alternatively: ATP + UTP + L-Glutamine + H2O <=> ADP + Orthophosphate + CTP + L-Glutamate (R00573, EC 6.3.4.2). Catalysed by CTP synthase: 110637346, 110651453, 110656124, 110656391, 110659244, 110661588.
Step 4: CTP <=> CDP. ATP + CDP <=> ADP + CTP (R00570, EC 2.7.4.6). Catalysed by nucleoside-diphosphate kinase: 110635843, 110637075, 110640088, 110663204, 110663947, 110665288.

## Adenine ribonucleotide biosynthesis, IMP => ADP,ATP (module M00049, complete in this genome)
Step 1: IMP => N6-(1,2-Dicarboxyethyl)-AMP. GTP + IMP + L-Aspartate <=> GDP + Orthophosphate + N6-(1,2-Dicarboxyethyl)-AMP (R01135, EC 6.3.4.4). Catalysed by adenylosuccinate synthase: 110665171.
Step 2: N6-(1,2-Dicarboxyethyl)-AMP => AMP. N6-(1,2-Dicarboxyethyl)-AMP <=> Fumarate + AMP (R01083, EC 4.3.2.2). Catalysed by adenylosuccinate lyase: 110640951, 110640967, 110664317.
Step 3: AMP <=> ADP. ATP + AMP <=> 2 ADP (R00127, EC 2.7.4.3). Catalysed by adenylate kinase: 110631724, 110636575, 110645447, 110649711, 110649819, 110650052, 110658501, 110660041, 110665272, 110665276, 110671320, 110671931; adenylate kinase: 110667324.
Step 4: ADP <=> ATP. ATP + NDP <=> ADP + Nucleoside triphosphate (R00331, EC 2.7.4.6). Catalysed by nucleoside-diphosphate kinase: 110635843, 110637075, 110640088, 110663204, 110663947, 110665288.

## Adenine ribonucleotide degradation, AMP => Urate (module M00958, partly present)
Step 1: AMP => IMP. AMP + H2O <=> IMP + Ammonia (R00181, EC 3.5.4.6). Catalysed by AMP deaminase: 110648535, 110668468, 110672561.
Step 2: IMP => Inosine. IMP + H2O <=> Inosine + Orthophosphate (R01126, EC 3.1.3.5). Catalysed by 5'/3'-nucleotidase: 110634072, 110642301, 110642412, 110650189, 110654132, 110671066.
Step 3: From the substrate of step 1: AMP => Adenosine. AMP + H2O <=> Adenosine + Orthophosphate (R00183, EC 3.1.3.5). Catalysed by 5'/3'-nucleotidase: 110634072, 110642301, 110642412, 110650189, 110654132, 110671066.
Step 4: Adenosine => Inosine. Reaction R01560. No gene is listed for this step.
Step 5: Inosine <=> Hypoxanthine. Reaction R01863. No gene is listed for this step.
Step 6: Hypoxanthine => Xanthine. Hypoxanthine + NAD+ + H2O <=> Xanthine + NADH + H+ (R01768, EC 1.17.1.4). Catalysed by xanthine dehydrogenase/oxidase: 110633863, 110639025. Alternatively: Hypoxanthine + Oxygen + H2O <=> Xanthine + Hydrogen peroxide (R01769, EC 1.17.3.2). Catalysed by xanthine dehydrogenase/oxidase: 110633863, 110639025.
Step 7: Xanthine => Urate. Xanthine + NAD+ + H2O <=> Urate + NADH + H+ (R02103, EC 1.17.1.4). Catalysed by xanthine dehydrogenase/oxidase: 110633863, 110639025. Alternatively: Xanthine + H2O + Oxygen <=> Urate + Hydrogen peroxide (R02107, EC 1.17.3.2). Catalysed by xanthine dehydrogenase/oxidase: 110633863, 110639025.

## Further reactions
GMP => Guanosine. GMP + H2O <=> Guanosine + Orthophosphate (R01227, EC 3.1.3.5). Catalysed by 5'/3'-nucleotidase: 110634072, 110642301, 110642412, 110650189, 110654132, 110671066.
ADP => AMP. ADP + H2O <=> AMP + Orthophosphate (R00122, EC 3.6.1.5). Catalysed by apyrase: 110638764, 110655726, 110657555, 110657556; apyrase: 110642720, 110652666.
Adenine <=> AMP. AMP + Diphosphate <=> Adenine + 5-Phospho-alpha-D-ribose 1-diphosphate (R00190, EC 2.4.2.7). Catalysed by adenine phosphoribosyltransferase: 110631788, 110632395, 110634855, 110639979, 110648720, 110654023, 110660397, 110672685.
Hypoxanthine => IMP. IMP + Diphosphate <=> Hypoxanthine + 5-Phospho-alpha-D-ribose 1-diphosphate (R01132, EC 2.4.2.8). Catalysed by hypoxanthine phosphoribosyltransferase: 110672155, 110672168.
GDP => GMP. GDP + H2O <=> GMP + Orthophosphate (R00328, EC 3.6.1.5). Catalysed by apyrase: 110638764, 110655726, 110657555, 110657556; apyrase: 110642720, 110652666.
dGMP => Deoxyguanosine. dGMP + H2O <=> Deoxyguanosine + Orthophosphate (R01968, EC 3.1.3.5, 3.1.3.89). Catalysed by 5'/3'-nucleotidase: 110634072, 110642301, 110642412, 110650189, 110654132, 110671066; 5'-deoxynucleotidase: 110642642, 110650738, 110660702.
Guanine => GMP. GMP + Diphosphate <=> Guanine + 5-Phospho-alpha-D-ribose 1-diphosphate (R01229, EC 2.4.2.8). Catalysed by hypoxanthine phosphoribosyltransferase: 110672155, 110672168.
dGMP <=> dGDP. ATP + dGMP <=> ADP + dGDP (R02090, EC 2.7.4.8). Catalysed by guanylate kinase: 110637745, 110640850, 110648304, 110650298, 110664850.
CDP => CMP. CDP + H2O <=> CMP + Orthophosphate (R00514, EC 3.6.1.5). Catalysed by apyrase: 110638764, 110655726, 110657555, 110657556; apyrase: 110642720, 110652666.
Uracil => UMP. UMP + Diphosphate <=> Uracil + 5-Phospho-alpha-D-ribose 1-diphosphate (R00966, EC 2.4.2.9). Catalysed by uracil phosphoribosyltransferase: 110658287.
UMP => Uridine. UMP + H2O <=> Uridine + Orthophosphate (R00963, EC 3.1.3.5). Catalysed by 5'/3'-nucleotidase: 110634072, 110642301, 110642412, 110650189, 110654132, 110671066.
Uridine => UMP. ATP + Uridine <=> ADP + UMP (R00964, EC 2.7.1.48). Catalysed by uridine kinase: 110638479, 110640559, 110646910, 110656573, 110657831, 110658513, 110660716, 110661566.
Uridine => UMP. GTP + Uridine <=> GDP + UMP (R00968, EC 2.7.1.48). Catalysed by uridine kinase: 110638479, 110640559, 110646910, 110656573, 110657831, 110658513, 110660716, 110661566.
Uridine => Uracil. Uridine + H2O <=> Uracil + D-Ribose (R01080, EC 3.2.2.3). Catalysed by uridine nucleosidase: 110636717, 110646614.
CMP => Cytidine. CMP + H2O <=> Cytidine + Orthophosphate (R00511, EC 3.1.3.5, 3.1.3.91). Catalysed by 5'/3'-nucleotidase: 110634072, 110642301, 110642412, 110650189, 110654132, 110671066; 7-methylguanosine nucleotidase: 110646165, 110660330.
Cytidine => CMP. ATP + Cytidine <=> ADP + CMP (R00513, EC 2.7.1.48). Catalysed by uridine kinase: 110638479, 110640559, 110646910, 110656573, 110657831, 110658513, 110660716, 110661566.
CMP <=> CDP. ATP + CMP <=> ADP + CDP (R00512, EC 2.7.4.14). Catalysed by UMP-CMP kinase: 110638332, 110648102, 110649184, 110652139, 110660240, 110670756.
Cytidine => CMP. GTP + Cytidine <=> GDP + CMP (R00517, EC 2.7.1.48). Catalysed by uridine kinase: 110638479, 110640559, 110646910, 110656573, 110657831, 110658513, 110660716, 110661566.
Cytidine => Uridine. Cytidine + H2O <=> Uridine + Ammonia (R01878, EC 3.5.4.5). Catalysed by cytidine deaminase: 110646821, 110659257.
dCTP => dCMP. dCTP + H2O <=> dCMP + Diphosphate (R01668, EC 3.6.1.12). Catalysed by dCTP diphosphatase: 110643453, 110647948, 110651061, 110655560.
dCMP => dUMP. dCMP + H2O <=> dUMP + Ammonia (R01663, EC 3.5.4.12). Catalysed by dCMP deaminase: 110671930.
dUMP => dUDP. ATP + dUMP <=> ADP + dUDP (R02098, EC 2.7.4.9). Catalysed by dTMP kinase: 110647787, 110669834.
dUMP => Deoxyuridine. dUMP + H2O <=> Deoxyuridine + Orthophosphate (R02102, EC 3.1.3.5, 3.1.3.89). Catalysed by 5'/3'-nucleotidase: 110634072, 110642301, 110642412, 110650189, 110654132, 110671066; 5'-deoxynucleotidase: 110642642, 110650738, 110660702.
Deoxyuridine => dUMP. ATP + Deoxyuridine <=> ADP + dUMP (R02099, EC 2.7.1.21). Catalysed by thymidine kinase: 110644357, 110649993.
dCMP => Deoxycytidine. dCMP + H2O <=> Deoxycytidine + Orthophosphate (R01664, EC 3.1.3.5, 3.1.3.89). Catalysed by 5'/3'-nucleotidase: 110634072, 110642301, 110642412, 110650189, 110654132, 110671066; 5'-deoxynucleotidase: 110642642, 110650738, 110660702.
dCMP <=> dCDP. ATP + dCMP <=> ADP + dCDP (R01665, EC 2.7.4.14). Catalysed by UMP-CMP kinase: 110638332, 110648102, 110649184, 110652139, 110660240, 110670756.
Deoxycytidine => Deoxyuridine. Deoxycytidine + H2O <=> Deoxyuridine + Ammonia (R02485, EC 3.5.4.5). Catalysed by cytidine deaminase: 110646821, 110659257.
dTMP => Thymidine. dTMP + H2O <=> Thymidine + Orthophosphate (R01569, EC 3.1.3.5, 3.1.3.89). Catalysed by 5'/3'-nucleotidase: 110634072, 110642301, 110642412, 110650189, 110654132, 110671066; 5'-deoxynucleotidase: 110642642, 110650738, 110660702.
Thymidine => dTMP. ATP + Thymidine <=> ADP + dTMP (R01567, EC 2.7.1.21). Catalysed by thymidine kinase: 110644357, 110649993.
dTDP => dTMP. dTDP + H2O <=> dTMP + Orthophosphate (R02092, EC 3.6.1.5). Catalysed by apyrase: 110638764, 110655726, 110657555, 110657556; apyrase: 110642720, 110652666.
dTTP => dTDP. dTTP + H2O <=> dTDP + Orthophosphate (R02095, EC 3.6.1.5). Catalysed by apyrase: 110638764, 110655726, 110657555, 110657556; apyrase: 110642720, 110652666.
dTTP => dTMP. dTTP + H2O <=> dTMP + Diphosphate (R11323, EC 3.6.1.9). Catalysed by ectonucleotide pyrophosphatase/phosphodiesterase family member 1/3: 110639601, 110647033, 110647036.
Adenosine <=> AMP. ATP + Adenosine <=> ADP + AMP (R00185, EC 2.7.1.20). Catalysed by adenosine kinase: 110653784, 110667844.
Xanthine => Xanthosine 5'-phosphate. Xanthosine 5'-phosphate + Diphosphate <=> Xanthine + 5-Phospho-alpha-D-ribose 1-diphosphate (R02142, EC 2.4.2.8). Catalysed by hypoxanthine phosphoribosyltransferase: 110672155, 110672168.
Xanthosine 5'-phosphate => Xanthosine. Xanthosine 5'-phosphate + H2O <=> Xanthosine + Orthophosphate (R02719, EC 3.1.3.5). Catalysed by 5'/3'-nucleotidase: 110634072, 110642301, 110642412, 110650189, 110654132, 110671066.
ATP => ADP. ATP + H2O <=> ADP + Orthophosphate (R00086, EC 3.6.1.15, 3.6.1.5). Catalysed by apyrase: 110638764, 110655726, 110657555, 110657556; nucleoside-triphosphatase: 110672875; apyrase: 110642720, 110652666.
ATP => AMP. ATP + H2O <=> AMP + Diphosphate (R00087, EC 3.6.1.9). Catalysed by ectonucleotide pyrophosphatase/phosphodiesterase family member 1/3: 110639601, 110647033, 110647036.
GTP => GDP. GTP + H2O <=> GDP + Orthophosphate (R00335, EC 3.6.1.5). Catalysed by apyrase: 110638764, 110655726, 110657555, 110657556; apyrase: 110642720, 110652666.
GTP => GMP. GTP + H2O <=> GMP + Diphosphate (R00426, EC 3.6.1.9). Catalysed by ectonucleotide pyrophosphatase/phosphodiesterase family member 1/3: 110639601, 110647033, 110647036.
UTP => UDP. UTP + H2O <=> UDP + Orthophosphate (R00159, EC 3.6.1.5). Catalysed by apyrase: 110638764, 110655726, 110657555, 110657556; apyrase: 110642720, 110652666.
UTP => UMP. UTP + H2O <=> UMP + Diphosphate (R00662, EC 3.6.1.9). Catalysed by ectonucleotide pyrophosphatase/phosphodiesterase family member 1/3: 110639601, 110647033, 110647036.
CTP => CMP. CTP + H2O <=> CMP + Diphosphate (R00515, EC 3.6.1.9). Catalysed by ectonucleotide pyrophosphatase/phosphodiesterase family member 1/3: 110639601, 110647033, 110647036.
CTP => CDP. CTP + H2O <=> CDP + Orthophosphate (R00569, EC 3.6.1.5). Catalysed by apyrase: 110638764, 110655726, 110657555, 110657556; apyrase: 110642720, 110652666.
XTP => Xanthosine 5'-phosphate. XTP + H2O <=> Xanthosine 5'-phosphate + Diphosphate (R02720, EC 3.6.1.66). Catalysed by XTP/dITP diphosphohydrolase: 110632209, 110635300, 110638440.
dIDP <=> dITP. ATP + dIDP <=> ADP + dITP (R03530, EC 2.7.4.6). Catalysed by nucleoside-diphosphate kinase: 110635843, 110637075, 110640088, 110663204, 110663947, 110665288.
dITP => 2'-Deoxyinosine 5'-phosphate. dITP + H2O <=> 2'-Deoxyinosine 5'-phosphate + Diphosphate (R03531, EC 3.6.1.66). Catalysed by XTP/dITP diphosphohydrolase: 110632209, 110635300, 110638440.
2'-Deoxyinosine 5'-phosphate => Deoxyinosine. 2'-Deoxyinosine 5'-phosphate + H2O <=> Deoxyinosine + Orthophosphate (R12958, EC 3.1.3.5, 3.1.3.89). Catalysed by 5'/3'-nucleotidase: 110634072, 110642301, 110642412, 110650189, 110654132, 110671066; 5'-deoxynucleotidase: 110642642, 110650738, 110660702.
ITP => IDP. ITP + H2O <=> IDP + Orthophosphate (R00719, EC 3.6.1.5). Catalysed by apyrase: 110638764, 110655726, 110657555, 110657556; apyrase: 110642720, 110652666.
IDP <=> ITP. ATP + IDP <=> ADP + ITP (R00722, EC 2.7.4.6). Catalysed by nucleoside-diphosphate kinase: 110635843, 110637075, 110640088, 110663204, 110663947, 110665288.
IDP => IMP. IDP + H2O <=> IMP + Orthophosphate (R00961, EC 3.6.1.5). Catalysed by apyrase: 110638764, 110655726, 110657555, 110657556; apyrase: 110642720, 110652666.
dAMP <=> dADP. ATP + dAMP <=> ADP + dADP (R01547, EC 2.7.4.3). Catalysed by adenylate kinase: 110631724, 110636575, 110645447, 110649711, 110649819, 110650052, 110658501, 110660041, 110665272, 110665276, 110671320, 110671931; adenylate kinase: 110667324.
dAMP => Deoxyadenosine. dAMP + H2O <=> Deoxyadenosine + Orthophosphate (R02088, EC 3.1.3.5, 3.1.3.89). Catalysed by 5'/3'-nucleotidase: 110634072, 110642301, 110642412, 110650189, 110654132, 110671066; 5'-deoxynucleotidase: 110642642, 110650738, 110660702.

## Modules complete in this genome
Adenine ribonucleotide biosynthesis, IMP => ADP,ATP (M00049)
Guanine ribonucleotide biosynthesis, IMP => GDP,GTP (M00050)
Pyrimidine ribonucleotide biosynthesis, UMP => UDP/UTP,CDP/CTP (M00052)
Deoxyribonucleotide biosynthesis, ADP/GDP/CDP/UDP => dATP/dGTP/dCTP/dUTP (M00053)
Pyrimidine deoxyribonucleotide biosynthesis, UDP => dTTP (M00938)
